AGORA2 Akkermansia muciniphila ATCC BAA 835: Purine synthesis
Organism: Akkermansia muciniphila ATCC BAA 835
11 reactions and 10 genes.

1. adenylsuccinate lyase (ADSL1r), EC 4.3.2.2
   N6-(1,2-Dicarboxyethyl)-AMP <-> AMP + Fumarate  (cytosol)
   Genes: 349741.23.peg.2302
   Rhea 16856; KEGG R01083; MetaNetX MNXR95493

2. adenylosuccinate lyase (ADSL2r), EC 4.3.2.2
   (S)-2-[5-Amino-1-(5-phospho-D-ribosyl)imidazole-4-carboxamido]succinate <-> 5-Amino-1-(5-Phospho-D-ribosyl)imidazole-4-carboxamide + Fumarate  (cytosol)
   Genes: 349741.23.peg.2302
   MetaNetX MNXR95494

3. Phosphoribosylaminoimidazolecarboxamide Formyltransferase (AICART), EC 2.1.2.3
   10-Formyltetrahydrofolate + 5-Amino-1-(5-Phospho-D-ribosyl)imidazole-4-carboxamide <-> 5-Formamido-1-(5-phospho-D-ribosyl)imidazole-4-carboxamide + 5,6,7,8-Tetrahydrofolate  (cytosol)
   Genes: 349741.6.1368_12.peg
   Rhea 22195; KEGG R04560; MetaNetX MNXR95639

4. IMP Cyclohydrolase (IMPC), EC 2.1.2.3, 3.5.4.10
   H2O + IMP <-> 5-Formamido-1-(5-phospho-D-ribosyl)imidazole-4-carboxamide  (cytosol)
   Genes: 349741.6.1368_12.peg
   Rhea 18448; KEGG R01127; MetaNetX MNXR100783

5. Glutamine Phosphoribosyldiphosphate Amidotransferase (GLUPRT), EC 2.4.2.14
   L-glutamine + H2O + 5-Phospho-alpha-D-ribose 1-diphosphate -> L-glutamate + Diphosphate + 5-Phospho-beta-D-ribosylamine  (cytosol)
   Genes: 349741.6.523.peg
   Rhea 14908; KEGG R01072; MetaNetX MNXR100287

6. phosphoribosylglycinamide synthetase (PRAGS), EC 6.3.4.13
   ATP + Glycine + 5-Phospho-beta-D-ribosylamine -> ADP + N1-(5-Phospho-D-ribosyl)glycinamide + H+ + phosphate  (cytosol)
   Genes: 349741.6.2120.peg
   MetaNetX MNXR69784

7. phosphoribosylglycinamide formyltransferase, irreversible (GARFTi), EC 2.1.2.2
   10-Formyltetrahydrofolate + N1-(5-Phospho-D-ribosyl)glycinamide -> N2-Formyl-N1-(5-phospho-D-ribosyl)glycinamide + H+ + 5,6,7,8-Tetrahydrofolate  (cytosol)
   Genes: 349741.6.1455_3.peg
   MetaNetX MNXR2551

8. Phosphoribosylformylglycinamidine Synthase (PRFGS), EC 6.3.5.3
   ATP + N2-Formyl-N1-(5-phospho-D-ribosyl)glycinamide + L-glutamine + H2O -> ADP + 2-(Formamido)-N1-(5-phospho-D-ribosyl)acetamidine + L-glutamate + H+ + phosphate  (cytosol)
   Genes: 349741.6.602_5.peg or 349741.6.603_6.peg
   MetaNetX MNXR103165

9. phosphoribosylaminoimidazole synthase (PRAIS), EC 6.3.3.1
   ATP + 2-(Formamido)-N1-(5-phospho-D-ribosyl)acetamidine -> ADP + 5-amino-1-(5-phospho-D-ribosyl)imidazole + 2 H+ + phosphate  (cytosol)
   Genes: 349741.6.522_8.peg
   MetaNetX MNXR103157

10. Phosphoribosylaminoimidazole carboxylase (AIRC4), EC 4.1.1.21
   5-amino-1-(5-phospho-D-ribosyl)imidazole + ATP + Bicarbonate -> 5-amino-1-(5-phospho-D-ribosyl)imidazole-4-carboxylate + ADP + H+ + phosphate  (cytosol)
   Genes: 349741.23.peg.141
   MetaNetX MNXR79878

11. phosphoribosylaminoimidazolesuccinocarboxamide synthase (PRASCSi), EC 6.3.2.6
   5-amino-1-(5-phospho-D-ribosyl)imidazole-4-carboxylate + L-aspartate + ATP -> (S)-2-[5-Amino-1-(5-phospho-D-ribosyl)imidazole-4-carboxamido]succinate + ADP + H+ + phosphate  (cytosol)
   Genes: 349741.6.600_10.peg
   MetaNetX MNXR103158